# Biosynthesis of various antibiotics - Corynebacterium pseudotuberculosis 48252
KEGG pathway cpse00998
Organism: Corynebacterium pseudotuberculosis 48252 (Prokaryotes > Bacteria > Actinomycetota > Corynebacterium)
Projected from a reference pathway through KEGG orthologs, so not all of it need apply to this organism.
Class: Metabolism > Biosynthesis of other secondary metabolites

## Reactions
* Anthraniloyl-CoA => 2-Methylquinolin-4-ol. Anthraniloyl-CoA + 2 Malonyl-CoA <=> 2-Methylquinolin-4-ol + 3 CO2 + 3 CoA (R12049, EC 2.3.1.-). Catalysed by acyl carrier protein: CPTA_02093.
